['Krebs cycle'] in an organism or community that the file does not name
Subsystem of Empty model structure (CompBtBs/COBRAxy), a genome-scale metabolic model of an organism or community that the file does not name. It holds 16 reactions and 30 genes.

1. ACLY (ACITL), EC 2.3.3.8, 4.1.3.6
   ATPc + citratec + CoAc → acetylCoAc + ADPc + OAAc + Pic  (cytosol)
   Genes: ACLY

2. GluCarrier (GLUt2m)
   glutamatec [cytosol] + Hc [cytosol] → glutamatem [mitochondrium] + Hm [mitochondrium]
   Genes: SLC25A22 or SLC25A18

3. MDH2 (MDHm), EC 1.1.1.299, 1.1.1.37
   malatem + NADm ⇌ Hm + NADHm + OAAm  (mitochondrium)
   Genes: MDH2

4. CS (CSm), EC 2.3.3.1, 2.3.3.16, 2.3.3.3
   acetylCoAm + H2Om + OAAm → citratem + CoAm + Hm  (mitochondrium)
   Genes: CS

5. mACO (ACONTm), EC 4.2.1.3
   citratem ⇌ isocitratem  (mitochondrium)
   Genes: ACO2 or ACO1

6. IDH3 (ICDHxm), EC 1.1.1.286, 1.1.1.41
   isocitratem + NADm → AKGm + CO2m + NADHm  (mitochondrium)
   Genes: IDH3G and IDH3B and IDH3A

7. IDH2 (ICDHym), EC 1.1.1.42
   isocitratem + NADPm ⇌ AKGm + CO2m + NADPHm  (mitochondrium)
   Genes: IDH2

8. AKGDH (AKGDm), EC 1.2.1.52, 1.2.4.2, 1.8.1.4
   AKGm + CoAm + NADm → CO2m + NADHm + succinylCoAm  (mitochondrium)
   Genes: DLD and OGDH and DLST

9. SCS (SUCOAS1m), EC 6.2.1.4
   GDPm + Pim + succinylCoAm ⇌ CoAm + GTPm + succinatem  (mitochondrium)
   Genes: SUCLG1 and SUCLG2

10. SDH (SUCD1m), EC 1.3.5.1
   FADm + succinatem ⇌ FADH2m + fumaratem  (mitochondrium)
   Genes: SDHA and SDHB and SDHC and SDHD

11. FH1 (FUMm), EC 4.2.1.2
   fumaratem + H2Om ⇌ malatem  (mitochondrium)
   Genes: FH

12. SLC25A11 (AKGMALtm)
   AKGc [cytosol] + malatem [mitochondrium] ⇌ AKGm [mitochondrium] + malatec [cytosol]
   Genes: SLC25A11 or SLC25A10

13. GlnCarrier (GLNtm_1)
   glutaminec [cytosol] + Hc [cytosol] → glutaminem [mitochondrium] + Hm [mitochondrium]

14. mGLS (GLUNm), EC 1.4.1.13, 1.4.7.1, 3.5.1.2
   glutaminem + H2Om → glutamatem + NH3m  (mitochondrium)
   Genes: GLS or GLS2

15. TransportGLU5SA (GLU5SAtmc)
   Lglu5semialdehydem [mitochondrium] ⇌ Lglu5semialdehydec [cytosol]

16. Incomplete oxidation of pyruvate by ketoacid dehydrogenase (Incompox_Pyr)
   H2Om + pyruvatem → Acetate + CO2m + 2 Hm  (mitochondrium)
   Genes: (DLD and PDHX and DLAT and PDHB and (PDHA1 or PDHA2)) or (DLD and OGDH and DLST)